A KEGG organism pathway
Organism: Streptococcus dysgalactiae subsp. equisimilis AC-2713 (Prokaryotes > Bacteria > Bacilli > Streptococcus)
Derived from the reference map by orthology, which does not show that the pathway is active here.

[Reactions]
* L-Selenocysteine => L-Alanine + Hydrogen selenide. L-Selenocysteine + Reduced acceptor <=> Hydrogen selenide + L-Alanine + Acceptor (R03599, EC 4.4.1.16). Catalysed by cysteine desulfurase / selenocysteine lyase: csdB (SDSE_0362).
* L-Selenomethionine => Selenomethionyl-tRNA(Met). ATP + L-Selenomethionine + tRNA(Met) <=> AMP + Diphosphate + Selenomethionyl-tRNA(Met) (R04773, EC 6.1.1.10). Catalysed by methionyl-tRNA synthetase: metS (SDSE_0491).
* Selenite => Hydrogen selenide. Hydrogen selenide + 3 NADP+ + 3 H2O <=> Selenite + 3 NADPH + 5 H+ (R03596, EC 1.8.1.9). Catalysed by thioredoxin reductase (NADPH): trxB (SDSE_1813).
* Methylselenic acid => Methaneselenol. 2 NADPH + 2 H+ + Methylselenic acid <=> 2 NADP+ + 2 H2O + Methaneselenol (R09372, EC 1.8.1.9). Catalysed by thioredoxin reductase (NADPH): trxB.

Name of this pathway: Selenocompound metabolism - Streptococcus dysgalactiae subsp. equisimilis AC-2713
KEGG pathway sdc00450
Class: Metabolism > Metabolism of other amino acids
